One subsystem of EMBL GEMs Bacteroides fragilis YCH46, a genome-scale metabolic model of Bacteroides fragilis YCH46: 39 reactions and 21 genes.
The model file names no subsystems; reactions are grouped by the subsystem or pathway that their identifiers have in BiGG, VMH, KEGG or MetaCyc, so a group may be only a fragment of its pathway.

1. Acetaldehyde reversible transport
   Acetaldehyde [extracellular space] ⇌ Acetaldehyde [cytosol]
   Genes: none (spontaneous)

2. Adenine transport in via proton symport
   Adenine [extracellular space] + H+ [extracellular space] → Adenine [cytosol] + H+ [cytosol]
   Genes: YP_100856.1

3. L alanine reversible transport via proton symport
   L-Alanine [extracellular space] + H+ [extracellular space] ⇌ L-Alanine [cytosol] + H+ [cytosol]
   Genes: YP_100853.1

4. D arabinose reversible transport
   D Arabinose [extracellular space] ⇌ D Arabinose [cytosol]

5. L arganine reversible transport via proton symport
   L-Arginine [extracellular space] + H+ [extracellular space] → L-Arginine [cytosol] + H+ [cytosol]
   Genes: YP_097961.1

6. L-asparate transport via proton symport (3 H)
   L-Aspartate [extracellular space] + 3 H+ [extracellular space] → L-Aspartate [cytosol] + 3 H+ [cytosol]
   Genes: YP_101491.1

7. Choline transport via proton symport
   Choline [extracellular space] + H+ [extracellular space] ⇌ Choline [cytosol] + H+ [cytosol]

8. CO2 transporter via diffusion
   CO2 [extracellular space] ⇌ CO2 [cytosol]
   Genes: none (spontaneous)

9. Deoxyadenosine transport in via proton symport
   Deoxyadenosine [extracellular space] + H+ [extracellular space] → Deoxyadenosine [cytosol] + H+ [cytosol]
   Genes: YP_098311.1

10. Deoxycytidine transport in via proton symport
   Deoxycytidine [extracellular space] + H+ [extracellular space] → Deoxycytidine [cytosol] + H+ [cytosol]
   Genes: YP_098311.1

11. Deoxyguanosine transport in via proton symport
   Deoxyguanosine [extracellular space] + H+ [extracellular space] → Deoxyguanosine [cytosol] + H+ [cytosol]
   Genes: YP_098311.1

12. Deoxyinosine transport in via proton symport
   Deoxyinosine [extracellular space] + H+ [extracellular space] → Deoxyinosine [cytosol] + H+ [cytosol]
   Genes: YP_098311.1

13. D lactate transport via proton symport
   H+ [extracellular space] + D-Lactate [extracellular space] ⇌ H+ [cytosol] + D-Lactate [cytosol]
   Genes: YP_098890.1

14. Deoxyuridine transport in via proton symport
   Deoxyuridine [extracellular space] + H+ [extracellular space] → Deoxyuridine [cytosol] + H+ [cytosol]
   Genes: YP_098311.1

15. L-fucose transport via proton symport
   L-Fucose [extracellular space] + H+ [extracellular space] ⇌ L-Fucose [cytosol] + H+ [cytosol]
   Genes: YP_097540.1

16. Fumarate transport via proton symport (3 H)
   Fumarate [extracellular space] + 3 H+ [extracellular space] → Fumarate [cytosol] + 3 H+ [cytosol]
   Genes: YP_101491.1

17. D-glucose transport in via proton symport
   D-Glucose [extracellular space] + H+ [extracellular space] → D-Glucose [cytosol] + H+ [cytosol]
   Genes: YP_100628.1

18. Glyceraldehyde facilitated diffusion
   D-Glyceraldehyde [extracellular space] ⇌ D-Glyceraldehyde [cytosol]

19. Glycolate transport via proton symport, reversible
   Glycolate [extracellular space] + H+ [extracellular space] ⇌ Glycolate [cytosol] + H+ [cytosol]

20. Guanosine transport in via proton symport
   Guanosine [extracellular space] + H+ [extracellular space] → Guanosine [cytosol] + H+ [cytosol]
   Genes: YP_098311.1

21. Guanine reversible transport via proton symport
   Guanine [extracellular space] + H+ [extracellular space] → Guanine [cytosol] + H+ [cytosol]
   Genes: YP_100856.1

22. H2O transport via diffusion
   H2O [extracellular space] ⇌ H2O [cytosol]
   Genes: none (spontaneous)

23. H2St
   Hydrogen sulfide [extracellular space] ⇌ Hydrogen sulfide [cytosol]
   Genes: none (spontaneous)

24. Potassium reversible transport  via proton symport
   H+ [extracellular space] + Potassium [extracellular space] → H+ [cytosol] + Potassium [cytosol]
   Genes: YP_098156.1 or YP_098528.1 or YP_100369.1 or YP_100804.1 or (YP_098527.1 and YP_098528.1)

25. Lactose transport via proton symport
   H+ [extracellular space] + Lactose [extracellular space] ⇌ H+ [cytosol] + Lactose [cytosol]

26. Malate transport via proton symport (3 H)
   3 H+ [extracellular space] + L-Malate [extracellular space] → 3 H+ [cytosol] + L-Malate [cytosol]
   Genes: YP_101491.1

27. Sodium proton antiporter  HNA is 11
   Sodium [cytosol] + H+ [extracellular space] → H+ [cytosol] + Sodium [extracellular space]
   Genes: YP_098695.1 or YP_099426.1 or YP_099837.1 or YP_099997.1

28. Ammonia reversible transport
   Ammonium [extracellular space] ⇌ Ammonium [cytosol]
   Genes: none (spontaneous)

29. NMN permease
   NMN [extracellular space] → NMN [cytosol]
   Genes: YP_097897.1

30. NO transport (diffusion)
   Nitric oxide [extracellular space] ⇌ Nitric oxide [cytosol]

31. O2 transport  diffusion
   O2 [extracellular space] ⇌ O2 [cytosol]
   Genes: none (spontaneous)

32. L proline reversible transport via proton symport
   H+ [extracellular space] + L-Proline [extracellular space] ⇌ H+ [cytosol] + L-Proline [cytosol]
   Genes: YP_100476.1

33. SO4t4 2
   2 Sodium [extracellular space] + Sulfate [extracellular space] → 2 Sodium [cytosol] + Sulfate [cytosol]
   Genes: YP_098732.1

34. Spermidine transport out via proton antiport
   Spermidine [cytosol] + H+ [extracellular space] → H+ [cytosol] + Spermidine [extracellular space]

35. Succintate transport via proton symport (3 H)
   3 H+ [extracellular space] + Succinate [extracellular space] → 3 H+ [cytosol] + Succinate [cytosol]
   Genes: YP_101491.1

36. Succinate transport via proton symport
   H+ [extracellular space] + Succinate [extracellular space] ⇌ H+ [cytosol] + Succinate [cytosol]
   Genes: YP_101491.1

37. Uracil transport via facilated diffusion
   Uracil [extracellular space] ⇌ Uracil [cytosol]
   Genes: YP_099427.1

38. Uridine transport in via proton symport
   H+ [extracellular space] + Uridine [extracellular space] → H+ [cytosol] + Uridine [cytosol]
   Genes: YP_098311.1

39. Xanthosine transport in via proton symport
   H+ [extracellular space] + Xanthosine [extracellular space] ⇌ H+ [cytosol] + Xanthosine [cytosol]
   Genes: YP_098311.1

Genes: YP_100856.1, YP_100853.1, YP_097961.1, YP_101491.1, YP_098311.1, YP_098890.1, YP_097540.1, YP_100628.1, YP_098156.1, YP_098528.1, YP_100369.1, YP_100804.1, YP_098527.1, YP_098695.1, YP_099426.1, YP_099837.1, YP_099997.1, YP_097897.1, YP_100476.1, YP_098732.1, YP_099427.1

Subsystem: Transport, extracellular